Pentose and glucuronate interconversions - Campylobacter lari CCUG 22395
KEGG pathway clq00040
Organism: Campylobacter lari CCUG 22395 (Prokaryotes > Bacteria > Campylobacterota > Campylobacter)
The steps and any description are KEGG's general ones. This genome's genes are matched to them by orthology.
Class: Metabolism > Carbohydrate metabolism

Reactions:
* D-Glucose 1-phosphate => UDP-glucose. UTP + D-Glucose 1-phosphate <=> Diphosphate + UDP-glucose (R00289, EC 2.7.7.9). Catalysed by UTP--glucose-1-phosphate uridylyltransferase: galU (UPTC4110_0253).
* D-Ribulose 5-phosphate <=> D-Xylulose 5-phosphate (R01529, EC 5.1.3.1). Catalysed by ribulose-phosphate 3-epimerase: rpe (UPTC4110_1006).
* D-Ribulose 1-phosphate <=> Glycerone phosphate + Glycolaldehyde (R12696, EC 4.1.2.17). Catalysed by L-fuculose-phosphate aldolase: UPTC4110_1163.

Compounds on the reference map, across all species:
Pyruvate; 2-Oxoglutarate; UDP-glucose; D-Glucose 1-phosphate; Glycerone phosphate; Glycerol; UDP-glucuronate; D-Xylose; D-Glucuronate; D-Ribulose 5-phosphate; 2-Dehydro-3-deoxy-D-gluconate; D-Arabinose; D-Xylulose 5-phosphate; L-Arabinose; Glycolaldehyde; D-Ribulose; D-Xylulose; L-Xylulose; D-Galacturonate; Xylitol; 2,5-Dioxopentanoate; Pectate; Ribitol; D-Lyxose; D-Xylonate; L-Ribulose; D-Mannonate; L-Arabitol; D-Tagaturonate; 3-Dehydro-L-gulonate; Pectin; CDP-ribitol; L-Gulonate; D-Altronate; D-Fructuronate; D-Ribitol 5-phosphate; L-Ribulose 5-phosphate; L-Lyxose; D-Arabitol; D-Xylonolactone; Digalacturonate; L-Glyceraldehyde; D-Xylono-1,4-lactone; beta-D-Glucuronoside; L-Xylulose 5-phosphate; 2-Dehydro-3-deoxy-D-xylonate; 5-Dehydro-4-deoxy-D-glucuronate; (4S)-4,6-Dihydroxy-2,5-dioxohexanoate; (4R,5S)-4,5,6-Trihydroxy-2,3-dioxohexanoate; D-Glucuronate 1-phosphate; L-Xylonate; L-Lyxonate; 4-(4-Deoxy-alpha-D-gluc-4-enuronosyl)-D-galacturonate; L-Xylulose 1-phosphate; 3-Dehydro-L-gulonate 6-phosphate; L-Galactonate; 2-Dehydro-3-deoxy-L-galactonate; D-Ribulose 1-phosphate; 4-Deoxy-L-threo-hex-4-enopyranuronate

Related pathways:
* Glycolysis / Gluconeogenesis; Citrate cycle (TCA cycle); Pentose phosphate pathway; Galactose metabolism; Starch and sucrose metabolism; Amino sugar and nucleotide sugar metabolism; Glycerolipid metabolism; Riboflavin metabolism
